A KEGG organism pathway
Organism: Roseovarius sp. THAF27 (Prokaryotes > Bacteria > Alphaproteobacteria > Roseovarius)
Genes are placed on KEGG's reference pathway by orthology. The organism may not use every step.

Reactions
- 1D-myo-Inositol 3-phosphate => myo-Inositol. 1D-myo-Inositol 3-phosphate + H2O <=> myo-Inositol + Orthophosphate (R01187, EC 3.1.3.25). Catalysed by myo-inositol-1(or 4)-monophosphatase: suhB1 (FIU89_05910), suhB3 (FIU89_16420).
- Inositol 1-phosphate => myo-Inositol. Inositol 1-phosphate + H2O <=> myo-Inositol + Orthophosphate (R01185, EC 3.1.3.25). Catalysed by myo-inositol-1(or 4)-monophosphatase: suhB1, suhB3.
- 3-Oxopropanoate => Acetyl-CoA. 3-Oxopropanoate + CoA + NAD+ <=> Acetyl-CoA + CO2 + NADH + H+ (R00705, EC 1.2.1.18, 1.2.1.27). Catalysed by malonate-semialdehyde dehydrogenase (acetylating) / methylmalonate-semialdehyde dehydrogenase: mmsA (FIU89_11655).
- 3-Oxopropanoate => Acetyl-CoA. 3-Oxopropanoate + CoA + NADP+ <=> Acetyl-CoA + CO2 + NADPH + H+ (R00706, EC 1.2.1.18). Catalysed by malonate-semialdehyde dehydrogenase (acetylating) / methylmalonate-semialdehyde dehydrogenase: mmsA.
- Glycerone phosphate => D-Glyceraldehyde 3-phosphate. D-Glyceraldehyde 3-phosphate <=> Glycerone phosphate (R01015, EC 5.3.1.1). Catalysed by triosephosphate isomerase (TIM): tpiA (FIU89_08325).
- myo-Inositol 4-phosphate => myo-Inositol. myo-Inositol 4-phosphate + H2O <=> myo-Inositol + Orthophosphate (R01186, EC 3.1.3.25). Catalysed by myo-inositol-1(or 4)-monophosphatase: suhB1, suhB3.

The pathway described above: Inositol phosphate metabolism - Roseovarius sp. THAF27
KEGG pathway roh00562
Class: Metabolism > Carbohydrate metabolism
